Glycine, Serine, and Threonine Metabolism in Bacteroides thetaiotaomicron VPI-5482
Subsystem of modelJoint_HS_ALL_c400 (opencobra/cobratoolbox), a genome-scale metabolic model of Bacteroides thetaiotaomicron VPI-5482. It holds 56 reactions and 56 genes.

reaction | equation | compartment | EC | gene rule | PMID
BTPSERTr: 3-Phosphoserine2-oxoglutarate aminotransferase | BTakg + BTpser-L <=> BTglu-L + BT3php | cytosol | - | BT_1153 | -
BTPGCDr: 3-Phospho-D-glycerateNAD+ 2-oxidoreductase | BTnad + BT3pg <=> BTh + BTnadh + BT3php | cytosol | - | BT_1152 or BT_1207 | -
BTGCCa: glycine-cleavage complex | BTh + BTgly + BTlpro => BTco2 + BTalpro | cytosol | - | BT_1147 | -
BTGCCb: glycine cleavage complex | BTthf + BTalpro => BTnh4 + BTdhlpro + BTmlthf | cytosol | - | BT_2519 and BT_4584 | -
BTGCCc: glycine-cleavage complex | BTnad + BTdhlpro => BTh + BTnadh + BTlpro | cytosol | - | BT_2519 or BT_3186 or (BT_1147 and BT_2519) | -
BTGLYD: glycerate dehydrogenase | BTh + BTnadh + BThpyr <=> BTnad + BTglyc-R | cytosol | - | BT_1207 | -
BTGLYCK: glycerate kinase | BTatp + BTglyc-R => BTh + BTadp + BT3pg | cytosol | - | BT_1437 | -
BTHSDxi2: homoserine dehydrogenase (NADH), irreversible | BTh + BTnadh + BTaspsa => BTnad + BThom-L | cytosol | - | BT_2403 | -
BTTHRD: L-threonine dehydrogenase | BTnad + BTthr-L => BTh + BTnadh + BT2aobut | cytosol | - | BT_1370 | -
BTGLYAT: glycine C-acetyltransferase | BTaccoa + BTgly <=> BTcoa + BT2aobut | cytosol | - | BT_1371 | -
BTHSDyi2: homoserine dehydrogenase (NADPH), irreversible | BTh + BTnadph + BTaspsa => BTnadp + BThom-L | cytosol | - | BT_2403 | -
BTGHMT2r: glycine hydroxymethyltransferase, reversible | BTthf + BTser-L <=> BTh2o + BTgly + BTmlthf | cytosol | - | BT_0738 | -
BTTHRAr: Threonine Aldolase | BTthr-L <=> BTacald + BTgly | cytosol | - | BT_1815 | -
BTCHOLSH: Choline sulfate sulfohydrolase | BTh2o + BTchols => BTh + BTchol + BTso4 | cytosol | - | BT_1918 or BT_3349 | -
BTPSP_L: phosphoserine phosphatase (L-serine) | BTh2o + BTpser-L => BTpi + BTser-L | cytosol | - | BT_0832 | -
BTSERD_L: L-serine deaminase | BTser-L => BTpyr + BTnh4 | cytosol | - | BT_4678 | -
BTTHRS: threonine synthase | BTh2o + BTphom => BTpi + BTthr-L | cytosol | - | BT_2401 | -
FPGLYCK: glycerate kinase | FPatp + FPglyc-R => FPh + FPadp + FP3pg | cytosol | - | FAEPRAA2165_02915 | -
FPPGCDr: 3-Phospho-D-glycerateNAD+ 2-oxidoreductase | FPnad + FP3pg <=> FPh + FPnadh + FP3php | cytosol | - | FAEPRAA2165_00423 or FAEPRAA2165_01388 | -
FPPSERTr: 3-Phosphoserine2-oxoglutarate aminotransferase | FPakg + FPpser-L <=> FPglu-L + FP3php | cytosol | - | FAEPRAA2165_00422 | -
FPHSDxi2: homoserine dehydrogenase (NADH), irreversible | FPh + FPnadh + FPaspsa => FPnad + FPhom-L | cytosol | - | FAEPRAA2165_02144 | -
FPHSDyi2: homoserine dehydrogenase (NADPH), irreversible | FPh + FPnadph + FPaspsa => FPnadp + FPhom-L | cytosol | - | FAEPRAA2165_02144 | -
FPSERD_L: L-serine deaminase | FPser-L => FPpyr + FPnh4 | cytosol | - | FAEPRAA2165_00209 and FAEPRAA2165_00210 | -
FPTHRS: threonine synthase | FPh2o + FPphom => FPpi + FPthr-L | cytosol | - | FAEPRAA2165_02385 | -
FPTHRAr: Threonine Aldolase | FPthr-L <=> FPacald + FPgly | cytosol | - | FAEPRAA2165_00658 | -
FPTHRD_L: L-threonine deaminase | FPthr-L => FP2obut + FPnh4 | cytosol | - | FAEPRAA2165_00377 | -
HSCHOLD2m: CHOLD2m | HSfad + HSchol => HSfadh2 + HSbetald | mitochondrion | - | 55349.1 | -
HSBETALDHxm: BETALDHxm | HSh2o + HSnad + HSbetald => 2 HSh + HSnadh + HSglyb | mitochondrion | - | - | -
HSALASm: ALASm | HSh + HSgly + HSsuccoa => HScoa + HSco2 + HS5aop | mitochondrion | - | (212.1) or (23464.1) or (211.2) or (211.1) | -
HSGCC2am: GCC2am | HSh + HSgly + HSlpam <=> HSco2 + HSalpam | mitochondrion | - | (275.1) and (1738.1) and (2731.1) and (2653.1) | -
HSGCC2bim: GCC2bim | HSthf + HSalpam => HSnh4 + HSdhlam + HSmlthf | mitochondrion | - | (275.1) and (1738.1) and (2731.1) and (2653.1) | -
HSGCC2cm: GCC2cm | HSnad + HSdhlam <=> HSh + HSnadh + HSlpam | mitochondrion | - | (275.1) and (1738.1) and (2731.1) and (2653.1) | -
HSAOBUTDsm: AOBUTDsm | HSh + HS2aobut => HSco2 + HSaact | mitochondrion | - | - | -
HSGCCam: GCCam | HSh + HSgly + HSlpro <=> HSco2 + HSalpro | mitochondrion | - | (275.1) and (1738.1) and (2731.1) and (2653.1) | -
HSGCCbim: GCCbim | HSthf + HSalpro => HSnh4 + HSmlthf + HSdhlpro | mitochondrion | - | (275.1) and (1738.1) and (2731.1) and (2653.1) | -
HSGCCcm: GCCcm | HSnad + HSdhlpro <=> HSh + HSnadh + HSlpro | mitochondrion | - | (275.1) and (1738.1) and (2731.1) and (2653.1) | -
HSGHMT2rm: GHMT2rm | HSthf + HSser-L <=> HSh2o + HSgly + HSmlthf | mitochondrion | - | 6472.1 | -
HSGLYATm: GLYATm | HSaccoa + HSgly <=> HScoa + HS2aobut | mitochondrion | - | 23464.1 | -
HSDMGDHm: DMGDHm | HSh2o + HSfad + HSdmgly => HSfadh2 + HSfald + HSsarcs | mitochondrion | - | 29958.1 | -
HSPGCD: PGCD | HSnad + HS3pg => HSh + HSnadh + HS3php | cytosol | - | 26227.1 | -
HSPSERT: PSERT | HSglu-L + HS3php => HSakg + HSpser-L | cytosol | - | (29968.1) or (29968.2) | -
HSPSP_L: PSP_L | HSh2o + HSpser-L => HSpi + HSser-L | cytosol | - | (8781.1) or (5723.1) | -
HSGHMT2r: GHMT2r | HSthf + HSser-L <=> HSh2o + HSgly + HSmlthf | cytosol | - | (6470.1) or (6470.2) | -
HSGNMT: GNMT | HSamet + HSgly => HSh + HSahcys + HSsarcs | cytosol | - | 27232.1 | -
HS2AMACHYD: 2AMACHYD | HSh2o + HS2amac => HSnh4 + HSpyr | cytosol | - | - | -
HSAACTOOR: AACTOOR | HSh2o + HSo2 + HSaact => HSh2o2 + HSnh4 + HSmthgxl | cytosol | - | 8639.1 | -
HSALR: ALR | HSh2o + HSnadp + HSmthgxl => 2 HSh + HSpyr + HSnadph | cytosol | - | 231.1 | -
HSBETALDHx: BETALDHx | HSh2o + HSnad + HSbetald => 2 HSh + HSnadh + HSglyb | cytosol | - | 223.1 | -
HSBHMT: BHMT | HShcys-L + HSglyb => HSdmgly + HSmet-L | cytosol | - | (23743.1) or (635.1) | -
HSTHRS: THRS | HSh2o + HSphom => HSpi + HSthr-L | cytosol | - | 79896.1 | -
HSTHRD_L: THRD_L | HSthr-L => HSnh4 + HS2obut | cytosol | - | 10993.1 | -
HSOBDHc: OBDHc | HSnad + HS2obut + HScoa => HSnadh + HSco2 + HSppcoa | cytosol | - | - | -
HSSERHL: SERHL | HSser-L => HSh2o + HS2amac | cytosol | - | 10993.1 | -
HSSARCOXp: SARCOXp | HSo2 + HSh2o + HSsarcs => HSh2o2 + HSgly + HSfald | compartment x | - | 51268.1 | -
HSGLYOp: GLYOp | HSo2 + HSh2o + HSgly => HSh2o2 + HSglx + HSnh4 | compartment x | - | - | -
HSSPTix: SPTix | HSpyr + HSser-L => HSala-L + HShpyr | compartment x | - | 189.1 | -